One subsystem of SRR9220099.asm1 (Gibbons-Lab/2021_microbiome_course_data), a genome-scale metabolic model of an organism or community that the file does not name: 17 reactions and 30 genes.
The model file names no subsystems; reactions are grouped by the subsystem or pathway that their identifiers have in BiGG, VMH, KEGG or MetaCyc, so a group may be only a fragment of its pathway.

1. 4-hydroxy-L-threonine aldolase
   4-Hydroxy-L-threonine <=> Glycolaldehyde + Glycine  (cytosol)
   Genes: k141_48_54

2. Glycine hydroxymethyltransferase, reversible, EC 2.1.2.1
   L-Serine + 5,6,7,8-Tetrahydrofolate <=> Glycine + H2O + 5,10-Methylenetetrahydrofolate  (cytosol)
   Genes: k141_194_3 or k141_61_78
   Rhea 15481, 15482; KEGG R00945; MetaNetX MNXR100142

3. Glycine C-acetyltransferase, EC 2.3.1.29, 2.3.1.37
   Acetyl-CoA + Glycine <=> L-2-Amino-3-oxobutanoate + CoA  (cytosol)
   Genes: k141_97_24
   Rhea 20736, 20737; KEGG R00371; MetaNetX MNXR100313

4. (S)-alpha-hydroxyglutarate dehydrogenase, EC 1.1.1.272, 1.1.1.399
   (S)-2-Hydroxyglutarate + NAD+ <=> 2-Oxoglutarate + H+ + NADH  (cytosol)
   Genes: k141_223_91 or k141_79_49
   MetaNetX MNXR95630

5. D-serine dehydrogenase
   NADP+ + D-Serine <=> 2-Aminomalonate semialdehyde + H+ + NADPH  (cytosol)
   Genes: k141_82_37
   Rhea 30107, 30108; MetaNetX MNXR97797

6. L-serine dehydrogenase, EC 1.1.1.276
   NADP+ + L-Serine <=> 2-Aminomalonate semialdehyde + H+ + NADPH  (cytosol)
   Genes: k141_82_37
   Rhea 21596, 21597; KEGG R06126; MetaNetX MNXR101242

7. Glycerate kinase, EC 2.7.1.165, 2.7.1.31
   ATP + (R)-Glycerate => D-Glycerate 2-phosphate + ADP + H+  (cytosol)
   Genes: k141_113_52 or k141_223_77 or k141_22_16
   Rhea 27377, 27378; KEGG R08572; MetaNetX MNXR100329

8. Homoserine dehydrogenase  NADH   irreversible, EC 1.1.1.3
   L-Aspartate 4-semialdehyde + H+ + NADH => L-Homoserine + NAD+  (cytosol)
   Genes: k141_99_28
   Rhea 15757, 15758; KEGG R01773; MetaNetX MNXR100735

9. Phosphoglycerate dehydrogenase, EC 1.1.1.95
   3-Phospho-D-glycerate + NAD+ => 3-Phosphohydroxypyruvate + H+ + NADH  (cytosol)
   Genes: k141_176_56 or k141_79_49 or k141_94_10
   Rhea 12641, 12642; KEGG R01513; MetaNetX MNXR102527

10. Phosphoserine transaminase, EC 2.6.1.52
   3-Phosphohydroxypyruvate + L-Glutamate => 2-Oxoglutarate + O-Phospho-L-serine  (cytosol)
   Genes: k141_48_90
   Rhea 14329, 14330; KEGG R04173; MetaNetX MNXR103225

11. Phosphoserine phosphatase (L-serine), EC 3.1.3.3
   H2O + O-Phospho-L-serine => Phosphate + L-Serine  (cytosol)
   Genes: k141_174_53 or k141_36_29
   Rhea 21208, 21209; KEGG R00582; MetaNetX MNXR103260

12. L-serine deaminase, EC 4.3.1.15, 4.3.1.17, 4.3.1.19
   L-Serine => Ammonium + Pyruvate  (cytosol)
   Genes: k141_113_43 or k141_113_48 or k141_217_18 or k141_223_55 or k141_25_9 or k141_86_9 or (k141_217_18 and k141_223_55)
   Rhea 19169, 19170; KEGG R00220, R00223; MetaNetX MNXR104339

13. Phospho-L-serine phosphatase (periplasmic), EC 3.1.3.3
   H2O + O-Phospho-L-serine => Phosphate + L-Serine  (periplasm)
   Genes: k141_208_68 or k141_62_112
   Rhea 21208, 21209; KEGG R00582; MetaNetX MNXR103260

14. Sarcosine oxidase, EC 1.5.3.1
   H2O + O2 + Sarcosine => Formaldehyde + Glycine + Hydrogen peroxide  (cytosol)
   Genes: k141_123_26 or k141_61_81
   Rhea 13313, 13314; KEGG R00610; MetaNetX MNXR104272

15. D-serine deaminase, EC 4.3.1.18
   D-Serine => Ammonium + Pyruvate  (cytosol)
   Genes: k141_176_27 or k141_217_18
   Rhea 13977, 13978; KEGG R00221; MetaNetX MNXR104338

16. S-2-hydroxyglutarate oxidase
   (S)-2-Hydroxyglutarate + O2 => 2-Oxoglutarate + Hydrogen peroxide  (cytosol)
   Genes: k141_233_4

17. L-threonine dehydrogenase, EC 1.1.1.103
   NAD+ + L-Threonine => L-2-Amino-3-oxobutanoate + H+ + NADH  (cytosol)
   Genes: k141_18_32 or k141_97_23
   Rhea 13161, 13162; KEGG R01465; MetaNetX MNXR103402

Genes: k141_48_54, k141_223_91, k141_79_49, k141_82_37, k141_194_3, k141_61_78, k141_97_24, k141_113_52, k141_223_77, k141_22_16, k141_99_28, k141_176_56, k141_94_10, k141_48_90, k141_174_53, k141_36_29, k141_208_68, k141_62_112, k141_123_26, k141_61_81, k141_176_27, k141_217_18, k141_113_43, k141_113_48, k141_223_55, k141_25_9, k141_86_9, k141_233_4, k141_18_32, k141_97_23

Subsystem: Glycine and Serine Metabolism